Peroxisome - Sphingopyxis sp. YF1
KEGG pathway spyf04146
Organism: Sphingopyxis sp. YF1 (Prokaryotes > Bacteria > Alphaproteobacteria > Sphingopyxis)
Projected from a reference pathway through KEGG orthologs, so not all of it need apply to this organism.
Class: Cellular Processes > Transport and catabolism

Peroxisomes are essential organelles that play a key role in redox signalling and lipid homeostasis. They contribute to many crucial metabolic processes such as fatty acid oxidation, biosynthesis of ether lipids and free radical detoxification. The biogenesis of peroxisomes starts with the early peroxins PEX3, PEX16 and PEX19 and proceeds via several steps. The import of membrane proteins into peroxisomes needs PEX19 for recognition, targeting and insertion via docking at PEX3. Matrix proteins in the cytosol are recognized by peroxisomal targeting signals (PTS) and transported to the docking complex at the peroxisomal membrane. Peroxisomes' deficiencies lead to severe and often fatal inherited peroxisomal disorders (PD). PDs are usually classified in two groups. The first group is disorders of peroxisome biogenesis which include Zellweger syndrome, and the second group is single peroxisomal enzyme deficiencies.

Genes:
* EAO27_09595: CoA transferase [K01796; EC 5.1.99.4]
* EAO27_19295: CoA transferase [K01796; EC 5.1.99.4]
* EAO27_01130: long-chain fatty acid--CoA ligase [K01897; EC 6.2.1.3]
* EAO27_09380: long-chain fatty acid--CoA ligase [K01897; EC 6.2.1.3]
* EAO27_09550: long-chain fatty acid--CoA ligase [K01897; EC 6.2.1.3]
* EAO27_11780: long-chain fatty acid--CoA ligase [K01897; EC 6.2.1.3]
* EAO27_13795: long-chain fatty acid--CoA ligase [K01897; EC 6.2.1.3]
* EAO27_16880: long-chain fatty acid--CoA ligase [K01897; EC 6.2.1.3]
* EAO27_19300: long-chain fatty acid--CoA ligase [K01897; EC 6.2.1.3]
* EAO27_16950: NAD(+) diphosphatase [K03426; EC 3.6.1.22]
* EAO27_03430: NADP-dependent isocitrate dehydrogenase [K00031; EC 1.1.1.42]
* EAO27_06960: hydroxymethylglutaryl-CoA lyase [K01640; EC 4.1.3.4]
* EAO27_19820: superoxide dismutase family protein [K04565; EC 1.15.1.1]
* EAO27_13615: superoxide dismutase [K04564; EC 1.15.1.1]
